A KEGG organism pathway
Organism: Bacillus cereus ATCC 14579 (Prokaryotes > Bacteria > Bacilli > Bacillus)
Projected from a reference pathway through KEGG orthologs, so not all of it need apply to this organism.

## Reaction sequence 1
Step 1: L-Methionine => S-Adenosyl-L-methionine. Orthophosphate + Diphosphate + S-Adenosyl-L-methionine <=> ATP + L-Methionine + H2O (R00177, EC 2.5.1.6). Catalysed by S-adenosylmethionine synthetase: BC4761.
Step 2: S-Adenosyl-L-methionine => S-Adenosylmethioninamine. S-Adenosyl-L-methionine + H+ <=> S-Adenosylmethioninamine + CO2 (R00178, EC 4.1.1.50). Catalysed by S-adenosylmethionine decarboxylase: BC4582, BC5214.
Step 3: S-Adenosylmethioninamine => 5'-Methylthioadenosine. S-Adenosylmethioninamine + Putrescine <=> 5'-Methylthioadenosine + Spermidine (R01920, EC 2.5.1.16). Catalysed by spermidine synthase: BC5213, BC5371.
Step 4: 5'-Methylthioadenosine => 5-Methylthio-D-ribose. 5'-Methylthioadenosine + H2O <=> Adenine + 5-Methylthio-D-ribose (R01401, EC 3.2.2.9). Catalysed by adenosylhomocysteine nucleosidase: BC2503, BC4368.
Step 5: 5-Methylthio-D-ribose => S-Methyl-5-thio-D-ribose 1-phosphate. ATP + 5-Methylthio-D-ribose <=> ADP + S-Methyl-5-thio-D-ribose 1-phosphate (R04143, EC 2.7.1.100). Catalysed by 5-methylthioribose kinase: BC0378, BC4033.
  Alternative to steps 4-5: 5'-Methylthioadenosine => S-Methyl-5-thio-D-ribose 1-phosphate. 5'-Methylthioadenosine + Orthophosphate <=> Adenine + S-Methyl-5-thio-D-ribose 1-phosphate (R01402, EC 2.4.2.28). Catalysed by purine-nucleoside/S-methyl-5'-thioadenosine phosphorylase / adenosine deaminase: BC3901.
Step 6: S-Methyl-5-thio-D-ribose 1-phosphate <=> S-Methyl-5-thio-D-ribulose 1-phosphate (R04420, EC 5.3.1.23). Catalysed by methylthioribose-1-phosphate isomerase: BC0379, BC4032.
Step 7: S-Methyl-5-thio-D-ribulose 1-phosphate => 2,3-Diketo-5-methylthiopentyl-1-phosphate. S-Methyl-5-thio-D-ribulose 1-phosphate <=> 2,3-Diketo-5-methylthiopentyl-1-phosphate + H2O (R07392, EC 4.2.1.109). Catalysed by methylthioribulose-1-phosphate dehydratase: BC4038.
Step 8: 2,3-Diketo-5-methylthiopentyl-1-phosphate <=> 2-Hydroxy-3-keto-5-methylthiopentenyl-1-phosphate (R07393, EC 5.3.2.5). Catalysed by 2,3-diketo-5-methylthiopentyl-1-phosphate enolase: BC4036.
Step 9: 2-Hydroxy-3-keto-5-methylthiopentenyl-1-phosphate => 1,2-Dihydroxy-5-(methylthio)pent-1-en-3-one. 2-Hydroxy-3-keto-5-methylthiopentenyl-1-phosphate + H2O <=> 1,2-Dihydroxy-5-(methylthio)pent-1-en-3-one + Orthophosphate (R07394, EC 3.1.3.87). Catalysed by 2-hydroxy-3-keto-5-methylthiopentenyl-1-phosphate phosphatase: BC4037.
Step 10: 1,2-Dihydroxy-5-(methylthio)pent-1-en-3-one => 4-Methylthio-2-oxobutanoic acid. 1,2-Dihydroxy-5-(methylthio)pent-1-en-3-one + Oxygen <=> 4-Methylthio-2-oxobutanoic acid + Formate (R07364, EC 1.13.11.54). Catalysed by 1,2-dihydroxy-3-keto-5-methylthiopentene dioxygenase: BC4039.
Step 11: 4-Methylthio-2-oxobutanoic acid <=> L-Methionine. L-Glutamine + 4-Methylthio-2-oxobutanoic acid <=> 2-Oxoglutaramate + L-Methionine (R12507, EC 2.6.1.117). Catalysed by L-glutamine---4-(methylsulfanyl)-2-oxobutanoate aminotransferase: BC4035.

## Reaction sequence 2 (genes listed for only part of it)
Step 1: L-Aspartate => 4-Phospho-L-aspartate. ATP + L-Aspartate <=> ADP + 4-Phospho-L-aspartate (R00480, EC 2.7.2.4). Catalysed by aspartate kinase: BC1748, BC3798.
Step 2: 4-Phospho-L-aspartate => L-Aspartate 4-semialdehyde. L-Aspartate 4-semialdehyde + Orthophosphate + NADP+ <=> 4-Phospho-L-aspartate + NADPH + H+ (R02291, EC 1.2.1.11). Catalysed by aspartate-semialdehyde dehydrogenase: BC2363, BC3799.
Step 3: L-Aspartate 4-semialdehyde <=> L-Homoserine. L-Homoserine + NAD+ <=> L-Aspartate 4-semialdehyde + NADH + H+ (R01773, EC 1.1.1.3). Catalysed by homoserine dehydrogenase: BC1964, BC2548, BC5404. Alternatively: L-Homoserine + NADP+ <=> L-Aspartate 4-semialdehyde + NADPH + H+ (R01775, EC 1.1.1.3). Catalysed by homoserine dehydrogenase: BC1964, BC2548, BC5404.
Step 4: L-Homoserine <=> O-Succinyl-L-homoserine. Succinyl-CoA + L-Homoserine <=> CoA + O-Succinyl-L-homoserine (R01777, EC 2.3.1.46). Catalysed by homoserine O-acetyltransferase/O-succinyltransferase: BC4730; homoserine O-succinyltransferase/O-acetyltransferase: BC5405.
Step 5: O-Succinyl-L-homoserine => L-Cystathionine. O-Succinyl-L-homoserine + L-Cysteine <=> L-Cystathionine + Succinate (R03260, EC 2.5.1.48). Catalysed by cystathionine gamma-synthase: BC4253.
Step 6: From the product of step 3: L-Homoserine => O-Phospho-L-homoserine. ATP + L-Homoserine <=> ADP + O-Phospho-L-homoserine (R01771, EC 2.7.1.39). Catalysed by homoserine kinase: BC1966.
Step 7: O-Phospho-L-homoserine => L-Cystathionine. Reaction R13363. No gene is listed for this step.
Step 8: L-Cystathionine => L-Homocysteine. L-Cystathionine + H2O <=> L-Homocysteine + Ammonia + Pyruvate (R01286, EC 4.4.1.13). Catalysed by cysteine-S-conjugate beta-lyase: BC4254; cysteine-S-conjugate beta-lyase: BC4906.
Step 9: L-Homocysteine => L-Methionine. 5-Methyltetrahydrofolate + L-Homocysteine <=> Tetrahydrofolate + L-Methionine (R00946, EC 2.1.1.13). Catalysed by 5-methyltetrahydrofolate--homocysteine methyltransferase: BC4250; methionine synthase / methylenetetrahydrofolate reductase (NADH): BC4251. Alternatively: 5-Methyltetrahydropteroyltri-L-glutamate + L-Homocysteine <=> Tetrahydropteroyltri-L-glutamate + L-Methionine (R04405, EC 2.1.1.14). Catalysed by 5-methyltetrahydropteroyltriglutamate--homocysteine methyltransferase: BC4003.

## Reaction sequence 3
Step 1: L-Methionine => S-Adenosyl-L-methionine. Reaction R00177 (BC4761), as in step 1 of reaction sequence 1.
Step 2: S-Adenosyl-L-methionine <=> S-Adenosyl-L-homocysteine (R10404, EC 2.1.1.-). Catalysed by putative AdoMet-dependent methyltransferase: BC4369.
Step 3: S-Adenosyl-L-homocysteine => S-Ribosyl-L-homocysteine. S-Adenosyl-L-homocysteine + H2O <=> S-Ribosyl-L-homocysteine + Adenine (R00194, EC 3.2.2.9). Catalysed by adenosylhomocysteine nucleosidase: BC2503, BC4368.
Step 4: S-Ribosyl-L-homocysteine => L-Homocysteine. S-Ribosyl-L-homocysteine <=> (S)-4,5-Dihydroxypentane-2,3-dione + L-Homocysteine (R01291, EC 4.4.1.21). Catalysed by S-ribosylhomocysteine lyase: BC4789.
Step 5: L-Homocysteine => L-Cystathionine. O-Acetyl-L-serine + L-Homocysteine <=> L-Cystathionine + Acetate (R10305, EC 2.5.1.134). Catalysed by cystathionine beta-synthase (O-acetyl-L-serine): BC4367.
Step 6: L-Cystathionine <=> L-Cysteine. L-Cystathionine + H2O <=> L-Cysteine + Ammonia + 2-Oxobutanoate (R01001, EC 4.4.1.1). Catalysed by cystathionine gamma-lyase / homocysteine desulfhydrase: BC4366.

## Reaction sequence 4
Step 1: L-Serine <=> O-Acetyl-L-serine. L-Serine + Acetyl-CoA <=> O-Acetyl-L-serine + CoA (R00586, EC 2.3.1.30). Catalysed by serine O-acetyltransferase: BC0109.
Step 2: O-Acetyl-L-serine + Hydrogen sulfide => L-Cysteine. O-Acetyl-L-serine + Hydrogen sulfide <=> L-Cysteine + Acetate (R00897, EC 2.5.1.47). Catalysed by cysteine synthase: BC0075, BC1763.

## Further reactions
  S-Adenosyl-L-methionine => S-Adenosyl-L-homocysteine. S-Adenosyl-L-methionine + DNA cytosine <=> S-Adenosyl-L-homocysteine + 5-Methylcytosine in DNA (R04858, EC 2.1.1.37). Catalysed by DNA (cytosine-5)-methyltransferase 1: BC0941.
  L-Methionine => Methanethiol. L-Methionine + H2O <=> Methanethiol + Ammonia + 2-Oxobutanoate (R00654, EC 4.4.1.11). Catalysed by methionine-gamma-lyase: BC4654.
  Methanethiol => L-Methionine. O-Acetyl-L-homoserine + Methanethiol <=> L-Methionine + Acetate (R00651, EC 2.5.1.49). Catalysed by O-acetylhomoserine (thiol)-lyase: BC5406.
  4-Methylthio-2-oxobutanoic acid => L-Methionine. L-Methionine + H2O + Oxygen <=> 4-Methylthio-2-oxobutanoic acid + Ammonia + Hydrogen peroxide (R00648, EC 1.4.3.2). Catalysed by L-amino-acid oxidase: BC1925, BC2016.
  5'-Methylthioadenosine => 5'-S-Methyl-5'-thioinosine. 5'-Methylthioadenosine + H2O <=> 5'-S-Methyl-5'-thioinosine + Ammonia (R09660, EC 3.5.4.31). Catalysed by 5-methylthioadenosine/S-adenosylhomocysteine deaminase: BC1793.
  1,2-Dihydroxy-5-(methylthio)pent-1-en-3-one => 3-(Methylthio)propanoate. 1,2-Dihydroxy-5-(methylthio)pent-1-en-3-one + Oxygen <=> 3-(Methylthio)propanoate + Formate + CO (R07363, EC 1.13.11.53). Catalysed by 1,2-dihydroxy-3-keto-5-methylthiopentene dioxygenase: BC4039.
  S-Inosyl-L-homocysteine => S-Adenosyl-L-homocysteine. S-Adenosyl-L-homocysteine + H2O <=> S-Inosyl-L-homocysteine + Ammonia (R00193, EC 3.5.4.28). Catalysed by 5-methylthioadenosine/S-adenosylhomocysteine deaminase: BC1793.
  L-Homoserine => O-Acetyl-L-homoserine. Acetyl-CoA + L-Homoserine <=> CoA + O-Acetyl-L-homoserine (R01776, EC 2.3.1.31). Catalysed by homoserine O-acetyltransferase/O-succinyltransferase: BC4730; homoserine O-succinyltransferase/O-acetyltransferase: BC5405.
  O-Acetyl-L-homoserine => L-Homocysteine. O-Acetyl-L-homoserine + Hydrogen sulfide <=> L-Homocysteine + Acetate (R01287, EC 2.5.1.49). Catalysed by O-acetylhomoserine (thiol)-lyase: BC5406.
  O-Acetyl-L-homoserine => L-Homocysteine. O-Acetyl-L-homoserine + Thiosulfate + Thioredoxin + H+ <=> L-Homocysteine + Sulfite + Thioredoxin disulfide + Acetate (R02026). Catalysed by cystathionine gamma-synthase: BC4253; O-acetylhomoserine (thiol)-lyase: BC5406.
  O-Acetyl-L-homoserine => L-Cystathionine. O-Acetyl-L-homoserine + L-Cysteine <=> L-Cystathionine + Acetate (R03217, EC 2.5.1.48). Catalysed by cystathionine gamma-synthase: BC4253.
  O-Succinyl-L-homoserine => 2-Oxobutanoate. O-Succinyl-L-homoserine + H2O <=> 2-Oxobutanoate + Succinate + Ammonia (R00999, EC 2.5.1.48). Catalysed by cystathionine gamma-synthase: BC4253.
  2-Oxobutanoate <=> (S)-2-Aminobutanoate. (S)-2-Aminobutanoate + 2-Oxoglutarate <=> 2-Oxobutanoate + L-Glutamate (R10991, EC 2.6.1.42). Catalysed by branched-chain amino acid aminotransferase: BC1396, BC1776.
  O-Succinyl-L-homoserine => L-Homocysteine. O-Succinyl-L-homoserine + Hydrogen sulfide <=> L-Homocysteine + Succinate (R01288, EC 2.5.1.48). Catalysed by cystathionine gamma-synthase: BC4253.
  L-Cysteine <=> Pyruvate. L-Cysteine + H2O <=> Hydrogen sulfide + Pyruvate + Ammonia (R00782, EC 4.4.1.1, 4.4.1.13). Catalysed by cysteine-S-conjugate beta-lyase: BC4254; cysteine-S-conjugate beta-lyase: BC4906; cystathionine gamma-lyase / homocysteine desulfhydrase: BC4366.
  3-Sulfino-L-alanine => 3-Sulfinylpyruvate. 3-Sulfino-L-alanine + 2-Oxoglutarate <=> 3-Sulfinylpyruvate + L-Glutamate (R02619, EC 2.6.1.1). Catalysed by aspartate aminotransferase: BC1546.
  Mercaptopyruvate => 3-Mercaptolactate. 3-Mercaptolactate + NAD+ <=> Mercaptopyruvate + NADH + H+ (R03104, EC 1.1.1.27). Catalysed by L-lactate dehydrogenase: BC1924, BC4870, BC4996.
  Mercaptopyruvate => Pyruvate. Mercaptopyruvate + Thioredoxin <=> Hydrogen sulfide + Pyruvate + Thioredoxin disulfide (R03105, EC 2.8.1.2). Catalysed by thiosulfate/3-mercaptopyruvate sulfurtransferase: BC1576.
  L-Cysteine <=> Mercaptopyruvate. L-Cysteine + 2-Oxoglutarate <=> Mercaptopyruvate + Glutamate (R00896, EC 2.6.1.1). Catalysed by aspartate aminotransferase: BC1546.
  L-Cysteate <=> 3-Sulfopyruvate. L-Cysteate + 2-Oxoglutarate <=> 3-Sulfopyruvate + L-Glutamate (R02433, EC 2.6.1.1). Catalysed by aspartate aminotransferase: BC1546.
  L-Cysteine <=> D-Cysteine (R00903, EC 5.1.1.10). Catalysed by amino-acid racemase: BC2177, BC4750.
  D-Cysteine => Pyruvate. D-Cysteine + H2O <=> Hydrogen sulfide + Ammonia + Pyruvate (R01874, EC 4.4.1.15). Catalysed by D-cysteine desulfhydrase: BC3216.
  L-Cystine => Thiocysteine. L-Cystine + H2O <=> Pyruvate + Ammonia + Thiocysteine (R02408, EC 4.4.1.1, 4.4.1.13). Catalysed by cysteine-S-conjugate beta-lyase: BC4254; cysteine-S-conjugate beta-lyase: BC4906; cystathionine gamma-lyase / homocysteine desulfhydrase: BC4366.
  L-Serine => Dehydroalanine. L-Serine <=> Dehydroalanine + H2O (R00590, EC 4.3.1.17). Catalysed by L-serine dehydratase: BC4135, BC4136.
  O-Phospho-L-serine <=> 3-Phosphonooxypyruvate. O-Phospho-L-serine + 2-Oxoglutarate <=> 3-Phosphonooxypyruvate + L-Glutamate (R04173, EC 2.6.1.52). Catalysed by phosphoserine aminotransferase: BC3249.
  3-Phosphonooxypyruvate <=> 3-Phospho-D-glycerate. 3-Phospho-D-glycerate + NAD+ <=> 3-Phosphonooxypyruvate + NADH + H+ (R01513, EC 1.1.1.95). Catalysed by D-3-phosphoglycerate dehydrogenase / 2-oxoglutarate reductase: BC3248.
  O-Phospho-L-serine => L-Cysteine. O-Phospho-L-serine + Hydrogen sulfide <=> L-Cysteine + Orthophosphate (R07274, EC 2.5.1.47). Catalysed by cysteine synthase: BC0075, BC1763.
  L-Methionine S-oxide => L-Methionine. L-Methionine + Thioredoxin disulfide + H2O <=> L-Methionine S-oxide + Thioredoxin (R02025, EC 1.8.4.14). Catalysed by L-methionine (R)-S-oxide reductase: BC4653.
  (2R)-3-Sulfolactate <=> 3-Sulfopyruvate. (2R)-3-Sulfolactate + NAD+ <=> 3-Sulfopyruvate + NADH + H+ (R07136, EC 1.1.1.37). Catalysed by malate dehydrogenase: BC4592.

Name of this pathway: Cysteine and methionine metabolism - Bacillus cereus ATCC 14579
KEGG pathway bce00270
Class: Metabolism > Amino acid metabolism

## Modules complete in this genome
  Cysteine biosynthesis, serine => cysteine (M00021)
  Methionine salvage pathway (M00034)
  Methionine biosynthesis, aspartate => homoserine => methionine (M00017)
  Cysteine biosynthesis, methionine => cysteine (M00609)
